# Aminoacyl-tRNA biosynthesis - Propionibacterium freudenreichii subsp. freudenreichii DSM 20271
KEGG pathway pfre00970
Organism: Propionibacterium freudenreichii subsp. freudenreichii DSM 20271 (Prokaryotes > Bacteria > Actinomycetota > Propionibacterium)
Projected from a reference pathway through KEGG orthologs, so not all of it need apply to this organism.
Class: Genetic Information Processing > Translation

Reactions
- L-Tyrosine => L-Tyrosyl-tRNA(Tyr). ATP + L-Tyrosine + tRNA(Tyr) <=> AMP + Diphosphate + L-Tyrosyl-tRNA(Tyr) (R02918, EC 6.1.1.1). Catalysed by tyrosyl-tRNA synthetase: RM25_1315.
- L-Alanine => L-Alanyl-tRNA. ATP + L-Alanine + tRNA(Ala) <=> AMP + Diphosphate + L-Alanyl-tRNA (R03038, EC 6.1.1.7). Catalysed by alanyl-tRNA synthetase: RM25_1036.
- L-Arginine => L-Arginyl-tRNA(Arg). ATP + L-Arginine + tRNA(Arg) <=> AMP + Diphosphate + L-Arginyl-tRNA(Arg) (R03646, EC 6.1.1.19). Catalysed by arginyl-tRNA synthetase: RM25_0235.
- L-Asparaginyl-tRNA(Asn) => L-Aspartyl-tRNA(Asn). L-Asparaginyl-tRNA(Asn) + L-Glutamate + Orthophosphate + ADP <=> L-Aspartyl-tRNA(Asn) + L-Glutamine + ATP + H2O (R04212, EC 6.3.5.6). Catalysed by aspartyl-tRNA(Asn)/glutamyl-tRNA(Gln) amidotransferase subunit A: RM25_1099; aspartyl-tRNA(Asn)/glutamyl-tRNA(Gln) amidotransferase subunit B: RM25_1098; aspartyl-tRNA(Asn)/glutamyl-tRNA(Gln) amidotransferase subunit C: RM25_1100.
- L-Cysteine => L-Cysteinyl-tRNA(Cys). ATP + L-Cysteine + tRNA(Cys) <=> AMP + Diphosphate + L-Cysteinyl-tRNA(Cys) (R03650, EC 6.1.1.16). Catalysed by cysteinyl-tRNA synthetase: RM25_1776.
- L-Glutamine => Glutaminyl-tRNA. ATP + L-Glutamine + tRNA(Gln) <=> AMP + Diphosphate + Glutaminyl-tRNA (R03652, EC 6.1.1.18). Catalysed by glutaminyl-tRNA synthetase: RM25_0997.
- Glutaminyl-tRNA => L-Glutamyl-tRNA(Gln). Glutaminyl-tRNA + L-Glutamate + Orthophosphate + ADP <=> L-Glutamyl-tRNA(Gln) + L-Glutamine + ATP + H2O (R03905, EC 6.3.5.7). Catalysed by aspartyl-tRNA(Asn)/glutamyl-tRNA(Gln) amidotransferase subunit A: RM25_1099; aspartyl-tRNA(Asn)/glutamyl-tRNA(Gln) amidotransferase subunit B: RM25_1098; aspartyl-tRNA(Asn)/glutamyl-tRNA(Gln) amidotransferase subunit C: RM25_1100.
- Glycine => Glycyl-tRNA(Gly). ATP + Glycine + tRNA(Gly) <=> AMP + Diphosphate + Glycyl-tRNA(Gly) (R03654, EC 6.1.1.14). Catalysed by glycyl-tRNA synthetase: RM25_1253.
- L-Histidine => L-Histidyl-tRNA(His). ATP + L-Histidine + tRNA(His) <=> AMP + Diphosphate + L-Histidyl-tRNA(His) (R03655, EC 6.1.1.21). Catalysed by histidyl-tRNA synthetase: RM25_1030.
- L-Isoleucine => L-Isoleucyl-tRNA(Ile). ATP + L-Isoleucine + tRNA(Ile) <=> AMP + Diphosphate + L-Isoleucyl-tRNA(Ile) (R03656, EC 6.1.1.5). Catalysed by isoleucyl-tRNA synthetase: RM25_0363.
- L-Leucine => L-Leucyl-tRNA. ATP + L-Leucine + tRNA(Leu) <=> AMP + Diphosphate + L-Leucyl-tRNA (R03657, EC 6.1.1.4). Catalysed by leucyl-tRNA synthetase: RM25_0819.
- L-Lysine => L-Lysyl-tRNA. ATP + L-Lysine + tRNA(Lys) <=> AMP + Diphosphate + L-Lysyl-tRNA (R03658, EC 6.1.1.6). Catalysed by lysyl-tRNA synthetase, class II: RM25_0203, RM25_0367.
- L-Methionine => L-Methionyl-tRNA. ATP + L-Methionine + tRNA(Met) <=> AMP + Diphosphate + L-Methionyl-tRNA (R03659, EC 6.1.1.10). Catalysed by methionyl-tRNA synthetase: RM25_0659.
- L-Methionyl-tRNA + 10-Formyltetrahydrofolate <=> Tetrahydrofolate + N-Formylmethionyl-tRNA (R03940, EC 2.1.2.9). Catalysed by methionyl-tRNA formyltransferase: RM25_1052.
- L-Phenylalanine => L-Phenylalanyl-tRNA(Phe). ATP + L-Phenylalanine + tRNA(Phe) <=> AMP + Diphosphate + L-Phenylalanyl-tRNA(Phe) (R03660, EC 6.1.1.20). Catalysed by phenylalanyl-tRNA synthetase alpha chain: RM25_1324; phenylalanyl-tRNA synthetase beta chain: RM25_1323.
- L-Proline => L-Prolyl-tRNA(Pro). ATP + L-Proline + tRNA(Pro) <=> AMP + Diphosphate + L-Prolyl-tRNA(Pro) (R03661, EC 6.1.1.15). Catalysed by prolyl-tRNA synthetase: RM25_1390.
- L-Serine => L-Seryl-tRNA(Ser). ATP + L-Serine + tRNA(Ser) <=> AMP + Diphosphate + L-Seryl-tRNA(Ser) (R03662, EC 6.1.1.11). Catalysed by seryl-tRNA synthetase: RM25_0144.
- L-Threonine => L-Threonyl-tRNA(Thr). ATP + L-Threonine + tRNA(Thr) <=> AMP + Diphosphate + L-Threonyl-tRNA(Thr) (R03663, EC 6.1.1.3). Catalysed by threonyl-tRNA synthetase: RM25_0947.
- L-Tryptophan => L-Tryptophanyl-tRNA(Trp). ATP + L-Tryptophan + tRNA(Trp) <=> AMP + Diphosphate + L-Tryptophanyl-tRNA(Trp) (R03664, EC 6.1.1.2). Catalysed by tryptophanyl-tRNA synthetase: RM25_1197.
- L-Valine => L-Valyl-tRNA(Val). ATP + L-Valine + tRNA(Val) <=> AMP + Diphosphate + L-Valyl-tRNA(Val) (R03665, EC 6.1.1.9). Catalysed by valyl-tRNA synthetase: RM25_0792.
- L-Aspartate => L-Aspartyl-tRNA(Asp). tRNA(Asp) + L-Aspartate + ATP <=> L-Aspartyl-tRNA(Asp) + Diphosphate + AMP (R05577, EC 6.1.1.12). Catalysed by aspartyl-tRNA synthetase: RM25_1033.
- L-Glutamate => L-Glutamyl-tRNA(Glu). tRNA(Glu) + L-Glutamate + ATP <=> L-Glutamyl-tRNA(Glu) + Diphosphate + AMP (R05578, EC 6.1.1.17). Catalysed by glutamyl-tRNA synthetase: RM25_0528, RM25_1291.
- L-Serine => L-Seryl-tRNA(Sec). ATP + L-Serine + tRNA(Sec) <=> AMP + Diphosphate + L-Seryl-tRNA(Sec) (R08218, EC 6.1.1.11). Catalysed by seryl-tRNA synthetase: RM25_0144.

Other genes on the map
- RM25_2543: tRNA-Ala [K14218]
- RM25_2463: tRNA-Ala [K14218]
- RM25_2573: tRNA-Ala [K14218]
- RM25_2548: tRNA-Arg [K14219]
- RM25_2373: tRNA-Arg [K14219]
- RM25_2448: tRNA-Arg [K14219]
- RM25_2513: tRNA-Arg [K14219]
- RM25_2503: tRNA-Asn [K14220]
- RM25_2398: tRNA-Asp [K14221]
- RM25_2488: tRNA-Cys [K14222]
- RM25_2468: tRNA-Gln [K14223]
- RM25_2473: tRNA-Glu [K14224]
- RM25_2403: tRNA-Glu [K14224]
- RM25_2483: tRNA-Gly [K14225]
- RM25_2378: tRNA-Gly [K14225]
- RM25_2458: tRNA-Gly [K14225]
- RM25_2443: tRNA-His [K14226]
- RM25_2358: tRNA-Ile [K14227]
- RM25_2433: tRNA-Leu [K14228]
- RM25_2533: tRNA-Leu [K14228]
- RM25_2538: tRNA-Leu [K14228]
- RM25_2528: tRNA-Leu [K14228]
- RM25_2388: tRNA-Leu [K14228]
- RM25_2438: tRNA-Lys [K14229]
- RM25_2408: tRNA-Lys [K14229]
- RM25_2518: tRNA-Met [K14230]
- RM25_2423: tRNA-Met [K14230]
- RM25_2498: tRNA-Met [K14230]
- RM25_2393: tRNA-Phe [K14231]
- RM25_2508: tRNA-Pro [K14232]
- RM25_2453: tRNA-Pro [K14232]
- RM25_2558: tRNA-Pro [K14232]
- RM25_2563: tRNA-Ser [K14233]
- RM25_2383: tRNA-Ser [K14233]
- RM25_2363: tRNA-Ser [K14233]
- RM25_2368: tRNA-Ser [K14233]
- RM25_2418: tRNA-Thr [K14234]
- RM25_2568: tRNA-Thr [K14234]
- RM25_2553: tRNA-Thr [K14234]
- RM25_2428: tRNA-Trp [K14235]
- RM25_2413: tRNA-Tyr [K14236]
- RM25_2478: tRNA-Val [K14237]
- RM25_2493: tRNA-Val [K14237]
- RM25_2523: tRNA-Val [K14237]
